One subsystem of SR_LR_Cellulose (itsamit/BovineGut), a genome-scale metabolic model of an organism or community that the file does not name: 7 reactions and 8 genes.
The model file names no subsystems; reactions are grouped by the subsystem or pathway that their identifiers have in BiGG, VMH, KEGG or MetaCyc, so a group may be only a fragment of its pathway.

1. Sedoheptulose 1,7-bisphosphate D-glyceraldehyde-3-phosphate-lyase, EC 4.1.2.-, 4.1.2.13
   Sedoheptulose 1,7-bisphosphate <-> Glycerone-phosphate + D-Erythrose4-phosphate  (c0sr)
   Genes: fig|6666666.1104745.peg.2557

2. D Fructose 6 phosphate D glyceraldehyde 3 phosphate glycolaldehyde transferase, EC 2.2.1.1
   D-fructose-6-phosphate + Glyceraldehyde3-phosphate <-> D-Xylulose5-phosphate + D-Erythrose4-phosphate  (c0sr)
   Genes: fig|6666666.1104745.peg.1234

3. Sedoheptulose 1,7-bisphosphate 1-phosphohydrolase, EC 3.1.3.11, 3.1.3.37
   H2O + Sedoheptulose 1,7-bisphosphate -> Sedoheptulose7-phosphate + Phosphate  (c0sr)
   Genes: fig|6666666.1104745.peg.2588 or fig|6666666.1104745.peg.127

4. Sedoheptulose 1,7-bisphosphate D-glyceraldehyde-3-phosphate-lyase, EC 4.1.2.-, 4.1.2.13
   Sedoheptulose 1,7-bisphosphate <-> Glycerone-phosphate + D-Erythrose4-phosphate  (c0lr)
   Genes: fig|6666666.1104740.peg.971

5. D Fructose 6 phosphate D glyceraldehyde 3 phosphate glycolaldehyde transferase, EC 2.2.1.1
   D-fructose-6-phosphate + Glyceraldehyde3-phosphate <-> D-Xylulose5-phosphate + D-Erythrose4-phosphate  (c0lr)
   Genes: fig|6666666.1104740.peg.1201

6. Sedoheptulose 1,7-bisphosphate 1-phosphohydrolase, EC 3.1.3.11, 3.1.3.37
   H2O + Sedoheptulose 1,7-bisphosphate -> Sedoheptulose7-phosphate + Phosphate  (c0lr)
   Genes: fig|6666666.1104740.peg.2008

7. D fructose 6 phosphate D erythrose 4 phosphate lyase adding phosphate acetyl phosphate forming, EC 4.1.2.22
   Phosphate + D-fructose-6-phosphate -> H2O + Acetylphosphate + D-Erythrose4-phosphate  (c0lr)
   Genes: fig|6666666.1104740.peg.1553 Closed in the default model.

Genes: fig|6666666.1104745.peg.2557, fig|6666666.1104745.peg.2588, fig|6666666.1104745.peg.127, fig|6666666.1104745.peg.1234, fig|6666666.1104740.peg.971, fig|6666666.1104740.peg.2008, fig|6666666.1104740.peg.1553, fig|6666666.1104740.peg.1201

Subsystem: Carbon fixation in photosynthetic organisms